AGORA2 Salmonella enterica subsp enterica serovar Schwarzengrund str CVM19633: Glutamate metabolism
Organism: Salmonella enterica subsp enterica serovar Schwarzengrund str CVM19633
12 reactions and 18 genes.

- D-Glutamate <=> 5-Oxo-D-proline + H2O in the cytosol. D-Glutamate hydro-lyase (cyclizing), encoded by SESB_RS21305.
- D-Glutamate <=> L-glutamate in the cytosol. glutamate racemase (EC 5.1.1.3), encoded by 439843.8.4313.peg.
- 2-Oxoglutarate + L-alanine <=> L-glutamate + Pyruvate in the cytosol. L-Alanine Transaminase (EC 2.6.1.2), encoded by 439843.8.2617.peg.
- ATP + L-glutamate + H+ <=> ADP + L-Glutamyl 1-phosphate in the cytosol. ATP:L-glutamate 1-phosphotransferase, encoded by WP_000111274.1 or SESB_RS06830.
- ATP + L-glutamate + Ammonium => ADP + L-glutamine + H+ + phosphate in the cytosol. Glutamine Synthetase (EC 6.3.1.2), encoded by 439843.8.4193_18.peg.
- L-glutamine + H2O => L-glutamate + Ammonium in the cytosol. glutaminase (EC 1.4.1.13, 1.4.7.1, 3.5.1.2, 3.5.1.38, 4.3.3.6, 6.3.4.2, 6.3.5.2, 6.3.5.4, 6.3.5.5), encoded by 439843.8.1708.peg.
- L-glutamate + H+ => 4-Aminobutanoate + CO2 in the cytosol. Glutamate Decarboxylase (EC 4.1.1.15), encoded by WP_000978689.1 or WP_001278580.1.
- 4-Aminobutanoate + 2-Oxoglutarate => L-glutamate + Succinic semialdehyde in the cytosol. 4-aminobutyrate transaminase (EC 2.6.1.19), encoded by SESB_RS18090.
- 2 L-glutamate + NADP+ <=> 2-Oxoglutarate + L-glutamine + H+ + NADPH in the cytosol. L-Glutamate:NADP+ oxidoreductase (transaminating) (EC 1.4.1.13), encoded by SESB_RS15140 and (SESB_RS21360 or SESB_RS15935 or SESB_RS15145).
- 2-Oxoglutarate + L-glutamine + H+ + NADH => 2 L-glutamate + NAD+ in the cytosol. glutamate synthase (NADH2) (EC 1.4.1.13), encoded by 439843.8.2761_2.peg or 439843.8.3528_1.peg or 439843.8.3529_2.peg.
- 1-Pyrroline-5-carboxylate + 2 H2O + NAD+ => L-glutamate + H+ + NADH in the cytosol. 1-pyrroline-5-carboxylate dehydrogenase (EC 1.5.1.12), encoded by SESB_RS11425.
- L-Glutamate 5-semialdehyde + H2O + NAD+ => L-glutamate + 2 H+ + NADH in the cytosol. 1-pyrroline-5-carboxylate dehydrogenase (EC 1.5.1.12), encoded by SESB_RS11425.